A KEGG organism pathway
Organism: Dietzia sp. oral taxon 368 (Prokaryotes > Bacteria > Actinomycetota > Dietzia) (part 3 of 7)
Genes are placed on KEGG's reference pathway by orthology. The organism may not use every step.

Reaction sequence 25
4) L-2,4-Diaminobutanoate <=> N(gamma)-Acetyldiaminobutyrate. L-2,4-Diaminobutanoate + Acetyl-CoA <=> N(gamma)-Acetyldiaminobutyrate + CoA (R06978, EC 2.3.1.178). Catalysed by L-2,4-diaminobutyric acid acetyltransferase: ectA (C3V38_04375).
5) N(gamma)-Acetyldiaminobutyrate <=> Ectoine. N(gamma)-Acetyldiaminobutyrate <=> H2O + Ectoine (R06979, EC 4.2.1.108). Catalysed by L-ectoine synthase: ectC (C3V38_04365).

Reaction sequence 26
1) L-Valine <=> 3-Methyl-2-oxobutanoic acid. Reaction R01214 (C3V38_11935), as in step 5 of reaction sequence 7.
2) 3-Methyl-2-oxobutanoic acid <=> 2-Dehydropantoate. 5,10-Methylenetetrahydrofolate + 3-Methyl-2-oxobutanoic acid + H2O <=> Tetrahydrofolate + 2-Dehydropantoate (R01226, EC 2.1.2.11). Catalysed by 3-methyl-2-oxobutanoate hydroxymethyltransferase: panB (C3V38_11850).
3) 2-Dehydropantoate <=> (R)-Pantoate. (R)-Pantoate + NADP+ <=> 2-Dehydropantoate + NADPH + H+ (R02472, EC 1.1.1.169). Catalysed by 2-dehydropantoate 2-reductase: C3V38_06055.
4) New starting compound: L-Aspartate <=> beta-Alanine. L-Aspartate <=> beta-Alanine + CO2 (R00489, EC 4.1.1.11). Catalysed by aspartate 1-decarboxylase: C3V38_08940.
5) (R)-Pantoate + beta-Alanine <=> Pantothenate. ATP + (R)-Pantoate + beta-Alanine <=> AMP + Diphosphate + Pantothenate (R02473, EC 6.3.2.1). Catalysed by pantoate--beta-alanine ligase: C3V38_08935.

Reaction sequence 27
1) Pantothenate <=> D-4'-Phosphopantothenate. ATP + Pantothenate <=> ADP + D-4'-Phosphopantothenate (R03018, EC 2.7.1.33). Catalysed by type I pantothenate kinase: C3V38_00410; type III pantothenate kinase: C3V38_08945.
2) D-4'-Phosphopantothenate <=> (R)-4'-Phosphopantothenoyl-L-cysteine. CTP + D-4'-Phosphopantothenate + L-Cysteine <=> CMP + Diphosphate + (R)-4'-Phosphopantothenoyl-L-cysteine (R04231, EC 6.3.2.5). Catalysed by phosphopantothenoylcysteine decarboxylase / phosphopantothenate---cysteine ligase: coaBC (C3V38_14190).
3) (R)-4'-Phosphopantothenoyl-L-cysteine <=> Pantetheine 4'-phosphate. (R)-4'-Phosphopantothenoyl-L-cysteine <=> Pantetheine 4'-phosphate + CO2 (R03269, EC 4.1.1.36). Catalysed by phosphopantothenoylcysteine decarboxylase / phosphopantothenate---cysteine ligase: coaBC.
4) Pantetheine 4'-phosphate <=> Dephospho-CoA. ATP + Pantetheine 4'-phosphate <=> Diphosphate + Dephospho-CoA (R03035, EC 2.7.7.3). Catalysed by pantetheine-phosphate adenylyltransferase: C3V38_15130.
5) Dephospho-CoA <=> CoA. ATP + Dephospho-CoA <=> ADP + CoA (R00130, EC 2.7.1.24). Catalysed by dephospho-CoA kinase: C3V38_12785.

Reaction sequence 28
1) Pimeloyl-[acyl-carrier protein] <=> 8-Amino-7-oxononanoate. Pimeloyl-[acyl-carrier protein] + L-Alanine <=> 8-Amino-7-oxononanoate + Acyl-carrier protein + CO2 (R10124, EC 2.3.1.47). Catalysed by 8-amino-7-oxononanoate synthase: C3V38_08355.
2) New starting compound: Pimeloyl-CoA <=> 8-Amino-7-oxononanoate. Pimeloyl-CoA + L-Alanine <=> 8-Amino-7-oxononanoate + CoA + CO2 (R03210, EC 2.3.1.47). Catalysed by 8-amino-7-oxononanoate synthase: C3V38_08355.
3) 8-Amino-7-oxononanoate <=> 7,8-Diaminononanoate. S-Adenosyl-L-methionine + 8-Amino-7-oxononanoate <=> S-Adenosyl-4-methylthio-2-oxobutanoate + 7,8-Diaminononanoate (R03231, EC 2.6.1.62). Catalysed by adenosylmethionine---8-amino-7-oxononanoate aminotransferase: C3V38_08360.
4) 7,8-Diaminononanoate <=> Dethiobiotin. ATP + 7,8-Diaminononanoate + CO2 <=> ADP + Orthophosphate + Dethiobiotin (R03182, EC 6.3.3.3). Catalysed by dethiobiotin synthetase: C3V38_08350.
5) Dethiobiotin <=> Biotin. Dethiobiotin + Sulfur donor + 2 S-Adenosyl-L-methionine + 2 e- + 2 H+ <=> Biotin + 2 L-Methionine + 2 5'-Deoxyadenosine (R01078, EC 2.8.1.6). Catalysed by biotin synthase: C3V38_08365.

Reaction sequence 29
1) Decaprenol phosphate + UDP-N-acetyl-D-glucosamine <=> GlcNAc-pyrophosphoryldecaprenol. UDP-N-acetyl-D-glucosamine + Decaprenol phosphate <=> UMP + GlcNAc-pyrophosphoryldecaprenol (R12075, EC 2.7.8.35). Catalysed by UDP-GlcNAc:undecaprenyl-phosphate/decaprenyl-phosphate GlcNAc-1-phosphate transferase: C3V38_15535.
2) GlcNAc-pyrophosphoryldecaprenol + dTDP-L-rhamnose <=> Rhamnosyl-N-acetyl-glucosaminyl-decaprenyl diphosphate. dTDP-L-rhamnose + GlcNAc-pyrophosphoryldecaprenol <=> dTDP + Rhamnosyl-N-acetyl-glucosaminyl-decaprenyl diphosphate (R12077, EC 2.4.1.289). Catalysed by N-acetylglucosaminyl-diphospho-decaprenol L-rhamnosyltransferase: C3V38_05315, C3V38_10615.
3) Rhamnosyl-N-acetyl-glucosaminyl-decaprenyl diphosphate + UDP-alpha-D-galactofuranose <=> Glycolipid 3. UDP-alpha-D-galactofuranose + Rhamnosyl-N-acetyl-glucosaminyl-decaprenyl diphosphate <=> UDP + Glycolipid 3 (R12078, EC 2.4.1.287). Catalysed by rhamnopyranosyl-N-acetylglucosaminyl-diphospho-decaprenol beta-1,3/1,4-galactofuranosyltransferase: C3V38_07780.
4) Glycolipid 3 <=> Glycolipid 4. UDP-alpha-D-galactofuranose + Glycolipid 3 <=> UDP + Glycolipid 4 (R12079, EC 2.4.1.287). Catalysed by rhamnopyranosyl-N-acetylglucosaminyl-diphospho-decaprenol beta-1,3/1,4-galactofuranosyltransferase: C3V38_07780.
5) Glycolipid 4 <=> Glycolipid 5. UDP-alpha-D-galactofuranose + Glycolipid 4 <=> UDP + Glycolipid 5 (R12080, EC 2.4.1.288). Catalysed by galactofuranosylgalactofuranosylrhamnosyl-N-acetylglucosaminyl-diphospho-decaprenol beta-1,5/1,6-galactofuranosyltransferase: C3V38_07635, C3V38_07740.

Reaction sequence 30
1) IMP <=> N6-(1,2-Dicarboxyethyl)-AMP. GTP + IMP + L-Aspartate <=> GDP + Orthophosphate + N6-(1,2-Dicarboxyethyl)-AMP (R01135, EC 6.3.4.4). Catalysed by adenylosuccinate synthase: C3V38_03640.
2) N6-(1,2-Dicarboxyethyl)-AMP <=> AMP. N6-(1,2-Dicarboxyethyl)-AMP <=> Fumarate + AMP (R01083, EC 4.3.2.2). Catalysed by adenylosuccinate lyase: C3V38_09665.
3) AMP <=> ADP. ATP + AMP <=> 2 ADP (R00127, EC 2.7.4.3). Catalysed by adenylate kinase: C3V38_01545.
4) ADP <=> ATP. ATP + NDP <=> ADP + Nucleoside triphosphate (R00331, EC 2.7.4.6). Catalysed by nucleoside-diphosphate kinase: C3V38_11390.

Reaction sequence 31
1) Sulfate <=> Adenylyl sulfate. ATP + Sulfate <=> Diphosphate + Adenylyl sulfate (R00529, EC 2.7.7.4). Catalysed by bifunctional enzyme CysN/CysC: cysC (C3V38_02295); sulfate adenylyltransferase subunit 2: C3V38_02300.
2) Adenylyl sulfate <=> 3'-Phosphoadenylyl sulfate. ATP + Adenylyl sulfate <=> ADP + 3'-Phosphoadenylyl sulfate (R00509, EC 2.7.1.25). Catalysed by bifunctional enzyme CysN/CysC: cysC.
3) 3'-Phosphoadenylyl sulfate <=> Sulfite. Thioredoxin + 3'-Phosphoadenylyl sulfate <=> Thioredoxin disulfide + Sulfite + Adenosine 3',5'-bisphosphate (R02021, EC 1.8.4.8). Catalysed by phosphoadenosine phosphosulfate reductase: C3V38_07095.
4) Sulfite <=> Hydrogen sulfide. Hydrogen sulfide + 6 Oxidized ferredoxin + 3 H2O <=> Sulfite + 6 Reduced ferredoxin + 6 H+ (R00859, EC 1.8.7.1). Catalysed by sulfite reductase (ferredoxin): C3V38_07090.

Reaction sequence 32
1) Glycine + Lipoylprotein <=> [Protein]-S8-aminomethyldihydrolipoyllysine + CO2 (R03425, EC 1.4.4.2). Catalysed by glycine cleavage system P protein (glycine dehydrogenase): gcvP (C3V38_13125).
2) [Protein]-S8-aminomethyldihydrolipoyllysine + Tetrahydrofolate <=> Dihydrolipoylprotein + 5,10-Methylenetetrahydrofolate + Ammonia (R04125, EC 2.1.2.10). Catalysed by glycine cleavage system T protein (aminomethyltransferase): gcvT (C3V38_11930).
3) Dihydrolipoylprotein <=> Lipoylprotein. Dihydrolipoylprotein + NAD+ <=> Lipoylprotein + NADH + H+ (R03815, EC 1.8.1.4). Catalysed by dihydrolipoyl dehydrogenase: lpdA.
4) From the substrate of step 2: Glycine + Tetrahydrofolate <=> Ammonia + 5,10-Methylenetetrahydrofolate. Glycine + Tetrahydrofolate + NAD+ <=> 5,10-Methylenetetrahydrofolate + Ammonia + CO2 + NADH + H+ (R01221, EC 1.4.1.27). Catalysed by glycine cleavage system P protein (glycine dehydrogenase): gcvP; dihydrolipoyl dehydrogenase: lpdA; glycine cleavage system T protein (aminomethyltransferase): gcvT; glycine cleavage system H protein: gcvH (C3V38_13100).

Reaction sequence 33
1) 3-Methyl-2-oxobutanoic acid + Acetyl-CoA <=> alpha-Isopropylmalate. alpha-Isopropylmalate + CoA <=> Acetyl-CoA + 3-Methyl-2-oxobutanoic acid + H2O (R01213, EC 2.3.3.13). Catalysed by 2-isopropylmalate synthase: leuA (C3V38_08170).
2) alpha-Isopropylmalate => (2R,3S)-3-Isopropylmalate. alpha-Isopropylmalate <=> 2-Isopropylmaleate + H2O (R03968, EC 4.2.1.33). Catalysed by 3-isopropylmalate/(R)-2-methylmalate dehydratase large subunit: leuC (C3V38_15210); 3-isopropylmalate/(R)-2-methylmalate dehydratase small subunit: leuD (C3V38_15205). Then: (2R,3S)-3-Isopropylmalate <=> 2-Isopropylmaleate + H2O (R04001, EC 4.2.1.33). Catalysed by 3-isopropylmalate/(R)-2-methylmalate dehydratase large subunit: leuC; 3-isopropylmalate/(R)-2-methylmalate dehydratase small subunit: leuD.
3) (2R,3S)-3-Isopropylmalate <=> 4-Methyl-2-oxopentanoate. (2R,3S)-3-Isopropylmalate + NAD+ <=> (2S)-2-Isopropyl-3-oxosuccinate + NADH + H+ (R04426, EC 1.1.1.85). Catalysed by 3-isopropylmalate dehydrogenase: C3V38_15280. Then: 4-Methyl-2-oxopentanoate + CO2 <=> (2S)-2-Isopropyl-3-oxosuccinate (R01652). Non-enzymatic.

Reaction sequence 34
1) Acetyl-CoA <=> Malonyl-CoA. ATP + Acetyl-CoA + HCO3- <=> ADP + Orthophosphate + Malonyl-CoA (R00742, EC 6.4.1.2). Catalysed by acetyl-CoA carboxylase biotin carboxyl carrier protein: C3V38_10770; acetyl-CoA/propionyl-CoA/long-chain acyl-CoA carboxylase, biotin carboxylase, biotin carboxyl carrier protein: C3V38_10555; acetyl-CoA/propionyl-CoA carboxylase carboxyl transferase subunit: C3V38_11745.
2) Malonyl-CoA <=> Malonyl-[acyl-carrier protein]. Malonyl-CoA + Acyl-carrier protein <=> CoA + Malonyl-[acyl-carrier protein] (R01626, EC 2.3.1.39, 2.3.1.-). Catalysed by [acyl-carrier-protein] S-malonyltransferase: C3V38_11755; fatty acid synthase, bacteria type: C3V38_11140.
3) From the substrate of step 1: Acetyl-CoA <=> Acetyl-[acyl-carrier protein]. Acetyl-CoA + Acyl-carrier protein <=> CoA + Acetyl-[acyl-carrier protein] (R01624, EC 2.3.1.-). Catalysed by fatty acid synthase, bacteria type: C3V38_11140.
4) Acetyl-[acyl-carrier protein] + Malonyl-[acyl-carrier protein] <=> Acetoacetyl-[acp]. Reaction R04355 (C3V38_11140), as in step 1 of reaction sequence 1.

Reaction sequence 35
1) D-Glucose 1-phosphate <=> dTDP-glucose. dTTP + D-Glucose 1-phosphate <=> Diphosphate + dTDP-glucose (R02328, EC 2.7.7.24). Catalysed by glucose-1-phosphate thymidylyltransferase: rfbA (C3V38_02240).
2) dTDP-glucose <=> dTDP-4-oxo-6-deoxy-D-glucose. dTDP-glucose <=> dTDP-4-oxo-6-deoxy-D-glucose + H2O (R06513, EC 4.2.1.46). Catalysed by dTDP-glucose 4,6-dehydratase: C3V38_01755, rfbB (C3V38_02245).
3) dTDP-4-oxo-6-deoxy-D-glucose <=> dTDP-4-dehydro-beta-L-rhamnose (R06514, EC 5.1.3.13). Catalysed by dTDP-4-dehydrorhamnose 3,5-epimerase: rfbC (C3V38_02210).
4) dTDP-4-dehydro-beta-L-rhamnose <=> dTDP-L-rhamnose. dTDP-L-rhamnose + NADP+ <=> dTDP-4-dehydro-beta-L-rhamnose + NADPH + H+ (R02777, EC 1.1.1.133). Catalysed by dTDP-4-dehydrorhamnose reductase: rfbD (C3V38_02235).

Reaction sequence 36
1) Octanoyl-[acp] <=> [Lipoyl-carrier protein E2]-N6-octanoyl-L-lysine. Octanoyl-[acp] + Lipoyl-carrier protein E2 <=> [Lipoyl-carrier protein E2]-N6-octanoyl-L-lysine + Acyl-carrier protein (R12427, EC 2.3.1.181). Catalysed by lipoyl(octanoyl) transferase: C3V38_11910.
2) [Lipoyl-carrier protein E2]-N6-octanoyl-L-lysine <=> Enzyme N6-(dihydrolipoyl)lysine. [Lipoyl-carrier protein E2]-N6-octanoyl-L-lysine + [Fe-S] cluster scaffold protein carrying a [4Fe-4S]2+ cluster + 2 S-Adenosyl-L-methionine + 2 Reduced [2Fe-2S] ferredoxin + 8 H+ <=> Enzyme N6-(dihydrolipoyl)lysine + [Fe-S] cluster scaffold protein + 2 Hydrogen sulfide + 4 Fe2+ + 2 L-Methionine + 2 5'-Deoxyadenosine + 2 Oxidized [2Fe-2S] ferredoxin (R12423, EC 2.8.1.8). Catalysed by lipoyl synthase: lipA (C3V38_11905).
3) From the substrate of step 1: Octanoyl-[acp] <=> [Glycine cleavage system H]-N6-octanoyl-L-lysine. Octanoyl-[acp] + Glycine cleavage system H <=> [Glycine cleavage system H]-N6-octanoyl-L-lysine + Acyl-carrier protein (R12428, EC 2.3.1.181). Catalysed by lipoyl(octanoyl) transferase: C3V38_11910.
4) [Glycine cleavage system H]-N6-octanoyl-L-lysine <=> Dihydrolipoylprotein. [Glycine cleavage system H]-N6-octanoyl-L-lysine + [Fe-S] cluster scaffold protein carrying a [4Fe-4S]2+ cluster + 2 S-Adenosyl-L-methionine + 2 Reduced [2Fe-2S] ferredoxin + 8 H+ <=> Dihydrolipoylprotein + [Fe-S] cluster scaffold protein + 2 Hydrogen sulfide + 4 Fe2+ + 2 L-Methionine + 2 5'-Deoxyadenosine + 2 Oxidized [2Fe-2S] ferredoxin (R12424, EC 2.8.1.8). Catalysed by lipoyl synthase: lipA.

Reaction sequence 37
1) 5-(2-Hydroxyethyl)-4-methylthiazole <=> 4-Methyl-5-(2-phosphooxyethyl)thiazole. ATP + 5-(2-Hydroxyethyl)-4-methylthiazole <=> ADP + 4-Methyl-5-(2-phosphooxyethyl)thiazole (R04448, EC 2.7.1.50). Catalysed by hydroxyethylthiazole kinase: C3V38_04955.
2) New starting compound: 4-Amino-5-hydroxymethyl-2-methylpyrimidine <=> 4-Amino-2-methyl-5-(phosphooxymethyl)pyrimidine. ATP + 4-Amino-5-hydroxymethyl-2-methylpyrimidine <=> ADP + 4-Amino-2-methyl-5-(phosphooxymethyl)pyrimidine (R03471, EC 2.7.1.49). Catalysed by hydroxymethylpyrimidine/phosphomethylpyrimidine kinase: thiD (C3V38_12875).
3) 4-Amino-2-methyl-5-(phosphooxymethyl)pyrimidine <=> 4-Amino-5-hydroxymethyl-2-methylpyrimidine diphosphate. ATP + 4-Amino-2-methyl-5-(phosphooxymethyl)pyrimidine <=> ADP + 4-Amino-5-hydroxymethyl-2-methylpyrimidine diphosphate (R04509, EC 2.7.4.7). Catalysed by hydroxymethylpyrimidine/phosphomethylpyrimidine kinase: thiD.
4) 4-Amino-5-hydroxymethyl-2-methylpyrimidine diphosphate + 4-Methyl-5-(2-phosphooxyethyl)thiazole <=> Thiamin monophosphate. 4-Amino-5-hydroxymethyl-2-methylpyrimidine diphosphate + 4-Methyl-5-(2-phosphooxyethyl)thiazole <=> Diphosphate + Thiamin monophosphate (R03223, EC 2.5.1.3). Catalysed by thiamine-phosphate pyrophosphorylase: C3V38_03500, C3V38_04960.

Reaction sequence 38
1) 3-Phospho-D-glycerate <=> 3-Phosphonooxypyruvate. 3-Phospho-D-glycerate + NAD+ <=> 3-Phosphonooxypyruvate + NADH + H+ (R01513, EC 1.1.1.95). Catalysed by D-3-phosphoglycerate dehydrogenase / 2-oxoglutarate reductase: C3V38_15285.
2) 3-Phosphonooxypyruvate <=> O-Phospho-L-serine. O-Phospho-L-serine + 2-Oxoglutarate <=> 3-Phosphonooxypyruvate + L-Glutamate (R04173, EC 2.6.1.52). Catalysed by phosphoserine aminotransferase: C3V38_10085.
3) O-Phospho-L-serine <=> L-Serine. O-Phospho-L-serine + H2O <=> L-Serine + Orthophosphate (R00582, EC 3.1.3.3). Catalysed by phosphoserine phosphatase: serB (C3V38_11025).

Reaction sequence 39
1) Dimethylallyl diphosphate + Isopentenyl diphosphate <=> Geranyl diphosphate. Dimethylallyl diphosphate + Isopentenyl diphosphate <=> Diphosphate + Geranyl diphosphate (R01658, EC 2.5.1.1). Catalysed by geranylgeranyl diphosphate synthase, type I: C3V38_12100; geranylgeranyl diphosphate synthase, type II: C3V38_02045.
2) Geranyl diphosphate + Isopentenyl diphosphate <=> trans,trans-Farnesyl diphosphate. Geranyl diphosphate + Isopentenyl diphosphate <=> Diphosphate + trans,trans-Farnesyl diphosphate (R02003, EC 2.5.1.10). Catalysed by geranylgeranyl diphosphate synthase, type I: C3V38_12100; geranylgeranyl diphosphate synthase, type II: C3V38_02045.
3) trans,trans-Farnesyl diphosphate + Isopentenyl diphosphate <=> Geranylgeranyl diphosphate. trans,trans-Farnesyl diphosphate + Isopentenyl diphosphate <=> Diphosphate + Geranylgeranyl diphosphate (R02061, EC 2.5.1.29). Catalysed by geranylgeranyl diphosphate synthase, type I: C3V38_12100; geranylgeranyl diphosphate synthase, type II: C3V38_02045.

Reaction sequence 40
1) L-Glutamate <=> L-Glutamyl 5-phosphate. ATP + L-Glutamate <=> ADP + L-Glutamyl 5-phosphate (R00239, EC 2.7.2.11). Catalysed by glutamate 5-kinase: C3V38_11415.
2) L-Glutamyl 5-phosphate <=> L-Glutamate 5-semialdehyde. L-Glutamate 5-semialdehyde + Orthophosphate + NADP+ <=> L-Glutamyl 5-phosphate + NADPH + H+ (R03313, EC 1.2.1.41). Catalysed by glutamate-5-semialdehyde dehydrogenase: C3V38_11465.
3) L-Glutamate 5-semialdehyde <=> (S)-1-Pyrroline-5-carboxylate. L-Glutamate 5-semialdehyde <=> (S)-1-Pyrroline-5-carboxylate + H2O (R03314). Non-enzymatic.
4) (S)-1-Pyrroline-5-carboxylate <=> L-Proline. L-Proline + NADP+ <=> (S)-1-Pyrroline-5-carboxylate + NADPH + H+ (R01251, EC 1.5.1.2). Catalysed by pyrroline-5-carboxylate reductase: proC (C3V38_03140).

Reaction sequence 41
1) Triacylglycerol <=> 1,2-Diacyl-sn-glycerol. Triacylglycerol + H2O <=> 1,2-Diacyl-sn-glycerol + Fatty acid (R02250, EC 3.1.1.3). Catalysed by triacylglycerol lipase: C3V38_04135, C3V38_06840.
2) 1,2-Diacyl-sn-glycerol <=> 1-Acylglycerol. 1,2-Diacyl-sn-glycerol + H2O <=> 1-Acylglycerol + Fatty acid (R02687, EC 3.1.1.3). Catalysed by triacylglycerol lipase: C3V38_04135, C3V38_06840.
3) 1-Acylglycerol <=> Glycerol. 1-Acylglycerol + H2O <=> Glycerol + Fatty acid (R01351, EC 3.1.1.23). Catalysed by acylglycerol lipase: C3V38_09675.

Reaction sequence 42
1) Propanoyl-CoA <=> (S)-Methylmalonyl-CoA. ATP + Propanoyl-CoA + HCO3- <=> ADP + Orthophosphate + (S)-Methylmalonyl-CoA (R01859, EC 6.4.1.3). Catalysed by acetyl-CoA/propionyl-CoA/long-chain acyl-CoA carboxylase, biotin carboxylase, biotin carboxyl carrier protein: C3V38_10555; acetyl-CoA/propionyl-CoA carboxylase carboxyl transferase subunit: C3V38_11745; propionyl-CoA/long-chain acyl-CoA carboxylase carboxyl transferase subunit: C3V38_10575; acyl-CoA carboxylase epsilon subunit: C3V38_10570.
2) (S)-Methylmalonyl-CoA <=> (R)-Methylmalonyl-CoA. (R)-Methylmalonyl-CoA <=> (S)-Methylmalonyl-CoA (R02765, EC 5.1.99.1). Catalysed by methylmalonyl-CoA/ethylmalonyl-CoA epimerase: mce (C3V38_15465).
3) (R)-Methylmalonyl-CoA <=> Succinyl-CoA (R00833, EC 5.4.99.2). Catalysed by methylmalonyl-CoA mutase: C3V38_13840, C3V38_13845.

Reaction sequence 43
1) Pyruvate + Thiamin diphosphate => 2-(alpha-Hydroxyethyl)thiamine diphosphate. Pyruvate + Thiamin diphosphate <=> 2-(alpha-Hydroxyethyl)thiamine diphosphate + CO2 (R00014, EC 1.2.4.1, 2.2.1.6). Catalysed by pyruvate dehydrogenase E1 component: aceE (C3V38_11765); acetolactate synthase I/II/III large subunit: C3V38_15315; acetolactate synthase I/III small subunit: C3V38_15310.
2) 2-(alpha-Hydroxyethyl)thiamine diphosphate + Enzyme N6-(lipoyl)lysine <=> [Dihydrolipoyllysine-residue acetyltransferase] S-acetyldihydrolipoyllysine + Thiamin diphosphate (R03270, EC 1.2.4.1). Catalysed by pyruvate dehydrogenase E1 component: aceE.
3) [Dihydrolipoyllysine-residue acetyltransferase] S-acetyldihydrolipoyllysine => Acetyl-CoA + Enzyme N6-(dihydrolipoyl)lysine. Acetyl-CoA + Enzyme N6-(dihydrolipoyl)lysine <=> CoA + [Dihydrolipoyllysine-residue acetyltransferase] S-acetyldihydrolipoyllysine (R02569, EC 2.3.1.12). Catalysed by pyruvate dehydrogenase E2 component (dihydrolipoyllysine-residue acetyltransferase): sucB (C3V38_11915).
  Alternative to steps 1-3: Pyruvate <=> Acetyl-CoA. Pyruvate + CoA + NAD+ <=> Acetyl-CoA + CO2 + NADH + H+ (R00209, EC 1.2.1.104). Catalysed by pyruvate dehydrogenase E1 component: aceE; dihydrolipoyl dehydrogenase: lpdA; pyruvate dehydrogenase E2 component (dihydrolipoyllysine-residue acetyltransferase): sucB. Alternatively: 2 Reduced ferredoxin + Acetyl-CoA + CO2 + 2 H+ <=> 2 Oxidized ferredoxin + Pyruvate + CoA (R01196, EC 1.2.7.11). Catalysed by 2-oxoglutarate/2-oxoacid ferredoxin oxidoreductase subunit alpha: C3V38_08680; 2-oxoglutarate/2-oxoacid ferredoxin oxidoreductase subunit beta: C3V38_08675.
4) Enzyme N6-(dihydrolipoyl)lysine <=> Enzyme N6-(lipoyl)lysine. Reaction R07618 (lpdA), as in step 6 of reaction sequence 3.

Reaction sequence 44
1) Carbamoyl phosphate + L-Ornithine <=> L-Citrulline. Carbamoyl phosphate + L-Ornithine <=> Orthophosphate + L-Citrulline (R01398, EC 2.1.3.3). Catalysed by ornithine carbamoyltransferase: argF (C3V38_12905).
2) L-Citrulline + L-Aspartate <=> N-(L-Arginino)succinate. ATP + L-Citrulline + L-Aspartate <=> AMP + Diphosphate + N-(L-Arginino)succinate (R01954, EC 6.3.4.5). Catalysed by argininosuccinate synthase: C3V38_12915.
3) N-(L-Arginino)succinate <=> L-Arginine + Fumarate. N-(L-Arginino)succinate <=> Fumarate + L-Arginine (R01086, EC 4.3.2.1). Catalysed by argininosuccinate lyase: argH (C3V38_12920).

Reaction sequence 45
1) D-Fructose 6-phosphate <=> D-Mannose 6-phosphate. D-Mannose 6-phosphate <=> D-Fructose 6-phosphate (R00772, EC 5.3.1.8). Catalysed by mannose-6-phosphate isomerase: manA (C3V38_10660).
2) D-Mannose 6-phosphate <=> D-Mannose 1-phosphate (R01818, EC 5.4.2.8). Catalysed by phosphomannomutase: C3V38_10525, C3V38_10650.
3) D-Mannose 1-phosphate <=> GDP-mannose. GTP + D-Mannose 1-phosphate <=> Diphosphate + GDP-mannose (R00885, EC 2.7.7.13). Catalysed by mannose-1-phosphate guanylyltransferase: C3V38_10620.

Reaction sequence 46
1) L-Serine <=> O-Acetyl-L-serine. L-Serine + Acetyl-CoA <=> O-Acetyl-L-serine + CoA (R00586, EC 2.3.1.30). Catalysed by serine O-acetyltransferase: C3V38_04755, cysE (C3V38_07315).
2) O-Acetyl-L-serine + Hydrogen sulfide <=> L-Cysteine. O-Acetyl-L-serine + Hydrogen sulfide <=> L-Cysteine + Acetate (R00897, EC 2.5.1.47). Catalysed by cysteine synthase: cysK (C3V38_07320).

Reaction sequence 47
1) Acetyl-CoA <=> Acetyl phosphate. Acetyl-CoA + Orthophosphate <=> CoA + Acetyl phosphate (R00230, EC 2.3.1.8). Catalysed by phosphate acetyltransferase: C3V38_03535.
2) Acetyl phosphate <=> Acetate. ATP + Acetate <=> ADP + Acetyl phosphate (R00315, EC 2.7.2.1). Catalysed by acetate kinase: C3V38_03530.

Reaction sequence 48
1) UDP-glucose <=> UDP-alpha-D-galactose (R00291, EC 5.1.3.2). Catalysed by UDP-glucose 4-epimerase: C3V38_03125, C3V38_08750, galE (C3V38_13205).
2) UDP-alpha-D-galactose <=> UDP-alpha-D-galactofuranose (R00505, EC 5.4.99.9). Catalysed by UDP-galactopyranose mutase: glf (C3V38_07610).

Reaction sequence 49
1) Uroporphyrinogen III <=> Precorrin 2. Reaction R03194 (C3V38_07100, cobA, C3V38_03090), as in step 6 of reaction sequence 14.
2) Precorrin 2 <=> Precorrin 3A. S-Adenosyl-L-methionine + Precorrin 2 <=> S-Adenosyl-L-homocysteine + Precorrin 3A + H+ (R03948, EC 2.1.1.130). Catalysed by precorrin-2 C20-methyltransferase / precorrin-3B C17-methyltransferase: C3V38_05635.
3) Precorrin 3A <=> Precorrin 3B. Precorrin 3A + Oxygen + NADH + H+ <=> Precorrin 3B + NAD+ + H2O (R05217, EC 1.14.13.83). Catalysed by precorrin-3B synthase: C3V38_13645.
4) Precorrin 3B <=> Precorrin 4. S-Adenosyl-L-methionine + Precorrin 3B <=> S-Adenosyl-L-homocysteine + Precorrin 4 (R05180, EC 2.1.1.131). Catalysed by precorrin-2 C20-methyltransferase / precorrin-3B C17-methyltransferase: C3V38_05635.
5) Precorrin 4 <=> Precorrin 5. S-Adenosyl-L-methionine + Precorrin 4 <=> S-Adenosyl-L-homocysteine + Precorrin 5 (R05181, EC 2.1.1.133). Catalysed by precorrin-4/cobalt-precorrin-4 C11-methyltransferase: C3V38_05640.
6) Precorrin 5 <=> Precorrin 6X. Precorrin 6X + Acetate + S-Adenosyl-L-homocysteine <=> Precorrin 5 + S-Adenosyl-L-methionine + H2O (R05219, EC 2.1.1.152). Catalysed by precorrin-6A synthase: C3V38_05585.
7) Precorrin 6X <=> Precorrin 6Y. Precorrin 6Y + NADP+ <=> Precorrin 6X + NADPH + H+ (R05150, EC 1.3.1.54). Catalysed by precorrin-6A/cobalt-precorrin-6A reductase: C3V38_05690, C3V38_13650.
8) Precorrin 6Y <=> Precorrin 8X. 2 S-Adenosyl-L-methionine + Precorrin 6Y <=> 2 S-Adenosyl-L-homocysteine + Precorrin 8X + CO2 (R05149, EC 2.1.1.132). Catalysed by precorrin-6B C5,15-methyltransferase / cobalt-precorrin-6B C5,C15-methyltransferase: C3V38_05645.
9) Precorrin 8X <=> Hydrogenobyrinate (R05177, EC 5.4.99.61). Catalysed by precorrin-8X/cobalt-precorrin-8 methylmutase: C3V38_05630.
10) Hydrogenobyrinate <=> Hydrogenobyrinate a,c diamide. Hydrogenobyrinate + 2 L-Glutamine + 2 ATP + 2 H2O <=> Hydrogenobyrinate a,c diamide + 2 Orthophosphate + 2 L-Glutamate + 2 ADP (R05224, EC 6.3.5.9). Catalysed by cobyrinic acid a,c-diamide synthase: C3V38_05680.
11) Hydrogenobyrinate a,c diamide <=> Cob(II)yrinate a,c diamide. Hydrogenobyrinate a,c diamide + Cobalt ion + ATP + H2O <=> Cob(II)yrinate a,c diamide + Orthophosphate + ADP + H+ (R05227, EC 6.6.1.2). Catalysed by cobaltochelatase CobN: C3V38_05590.

Reaction sequence 50 (genes listed for only part of it)
1) 5-Phospho-alpha-D-ribose 1-diphosphate <=> 1-(5-Phospho-D-ribosyl)-ATP. 1-(5-Phospho-D-ribosyl)-ATP + Diphosphate <=> ATP + 5-Phospho-alpha-D-ribose 1-diphosphate (R01071, EC 2.4.2.17). Catalysed by ATP phosphoribosyltransferase: C3V38_13735.
2) 1-(5-Phospho-D-ribosyl)-ATP <=> Phosphoribosyl-AMP. 1-(5-Phospho-D-ribosyl)-ATP + H2O <=> Phosphoribosyl-AMP + Diphosphate (R04035, EC 3.6.1.31). Catalysed by phosphoribosyl-ATP pyrophosphohydrolase: C3V38_13740.
3) Phosphoribosyl-AMP <=> 5-(5-Phospho-D-ribosylaminoformimino)-1-(5-phosphoribosyl)-imidazole-4-carboxamide. Phosphoribosyl-AMP + H2O <=> 5-(5-Phospho-D-ribosylaminoformimino)-1-(5-phosphoribosyl)-imidazole-4-carboxamide (R04037, EC 3.5.4.19). Catalysed by phosphoribosyl-AMP cyclohydrolase: C3V38_12600.
4) 5-(5-Phospho-D-ribosylaminoformimino)-1-(5-phosphoribosyl)-imidazole-4-carboxamide <=> N-(5'-Phospho-D-1'-ribulosylformimino)-5-amino-1-(5''-phospho-D-ribosyl)-4-imidazolecarboxamide (R04640, EC 5.3.1.16). Catalysed by phosphoribosyl isomerase A: C3V38_12585.
5) N-(5'-Phospho-D-1'-ribulosylformimino)-5-amino-1-(5''-phospho-D-ribosyl)-4-imidazolecarboxamide <=> D-erythro-1-(Imidazol-4-yl)glycerol 3-phosphate. N-(5'-Phospho-D-1'-ribulosylformimino)-5-amino-1-(5''-phospho-D-ribosyl)-4-imidazolecarboxamide + L-Glutamine <=> D-erythro-1-(Imidazol-4-yl)glycerol 3-phosphate + 1-(5'-Phosphoribosyl)-5-amino-4-imidazolecarboxamide + L-Glutamate (R04558, EC 4.3.2.10). Catalysed by imidazole glycerol-phosphate synthase subunit HisF: C3V38_12595; imidazole glycerol-phosphate synthase subunit HisH: C3V38_12575.
6) D-erythro-1-(Imidazol-4-yl)glycerol 3-phosphate <=> 3-(Imidazol-4-yl)-2-oxopropyl phosphate. D-erythro-1-(Imidazol-4-yl)glycerol 3-phosphate <=> 3-(Imidazol-4-yl)-2-oxopropyl phosphate + H2O (R03457, EC 4.2.1.19). Catalysed by imidazoleglycerol-phosphate dehydratase: C3V38_12565.
7) 3-(Imidazol-4-yl)-2-oxopropyl phosphate <=> L-Histidinol phosphate. L-Histidinol phosphate + 2-Oxoglutarate <=> 3-(Imidazol-4-yl)-2-oxopropyl phosphate + L-Glutamate (R03243, EC 2.6.1.9). Catalysed by histidinol-phosphate aminotransferase: C3V38_07850, C3V38_11805, C3V38_12560.
8) L-Histidinol phosphate <=> L-Histidinol. Reaction R03013. No gene is listed for this step.
9) L-Histidinol <=> L-Histidinal. L-Histidinol + NAD+ <=> L-Histidinal + NADH + H+ (R03012, EC 1.1.1.23). Catalysed by histidinol dehydrogenase: hisD (C3V38_12555).
10) L-Histidinal <=> L-Histidine. L-Histidinal + H2O + NAD+ <=> L-Histidine + NADH + H+ (R01163, EC 1.1.1.23). Catalysed by histidinol dehydrogenase: hisD.

Reaction sequence 51 (genes listed for only part of it)
1) L-Aspartate <=> 4-Phospho-L-aspartate. Reaction R00480 (C3V38_08190), as in step 1 of reaction sequence 9.
2) 4-Phospho-L-aspartate <=> L-Aspartate 4-semialdehyde. Reaction R02291 (C3V38_08205), as in step 2 of reaction sequence 9.
3) L-Aspartate 4-semialdehyde <=> L-Homoserine. Reaction R01773 (C3V38_15580), as in step 3 of reaction sequence 19. Alternatively: Reaction R01775 (C3V38_15580), as in step 3 of reaction sequence 19.
4) L-Homoserine <=> O-Succinyl-L-homoserine. Succinyl-CoA + L-Homoserine <=> CoA + O-Succinyl-L-homoserine (R01777, EC 2.3.1.46). Catalysed by homoserine O-acetyltransferase/O-succinyltransferase: C3V38_10380.
5) O-Succinyl-L-homoserine <=> L-Cystathionine. Reaction R03260. No gene is listed for this step.
6) From the product of step 3: L-Homoserine <=> O-Phospho-L-homoserine. Reaction R01771 (C3V38_15570), as in step 4 of reaction sequence 19.
7) O-Phospho-L-homoserine <=> L-Cystathionine. Reaction R13363. No gene is listed for this step.
8) L-Cystathionine <=> L-Homocysteine. L-Cystathionine + H2O <=> L-Homocysteine + Ammonia + Pyruvate (R01286, EC 4.4.1.13). Catalysed by cysteine-S-conjugate beta-lyase: C3V38_09965.
9) L-Homocysteine <=> L-Methionine. 5-Methyltetrahydrofolate + L-Homocysteine <=> Tetrahydrofolate + L-Methionine (R00946, EC 2.1.1.13). Catalysed by 5-methyltetrahydrofolate--homocysteine methyltransferase: metH (C3V38_13750). Alternatively: 5-Methyltetrahydropteroyltri-L-glutamate + L-Homocysteine <=> Tetrahydropteroyltri-L-glutamate + L-Methionine (R04405, EC 2.1.1.14). Catalysed by 5-methyltetrahydropteroyltriglutamate--homocysteine methyltransferase: C3V38_00240, C3V38_03290.

Reaction sequence 52 (genes listed for only part of it)
1) L-Glutamate <=> L-Glutamyl-tRNA(Glu). tRNA(Glu) + L-Glutamate + ATP <=> L-Glutamyl-tRNA(Glu) + Diphosphate + AMP (R05578, EC 6.1.1.17). Catalysed by glutamyl-tRNA synthetase: C3V38_08090, C3V38_15255.
2) L-Glutamyl-tRNA(Glu) <=> (S)-4-Amino-5-oxopentanoate. Reaction R04109 (C3V38_03100), as in step 1 of reaction sequence 12.
3) (S)-4-Amino-5-oxopentanoate <=> 5-Aminolevulinate. Reaction R02272 (hemL), as in step 2 of reaction sequence 12.
4) 5-Aminolevulinate <=> Porphobilinogen. Reaction R00036 (C3V38_03080), as in step 3 of reaction sequence 12.
5) Porphobilinogen <=> Hydroxymethylbilane. Reaction R00084 (C3V38_03095), as in step 4 of reaction sequence 12.
6) Hydroxymethylbilane <=> Uroporphyrinogen III. Reaction R03165 (C3V38_09990, C3V38_03090), as in step 5 of reaction sequence 12.
7) Uroporphyrinogen III <=> Coproporphyrinogen III. Reaction R03197 (C3V38_14550), as in step 6 of reaction sequence 12.
8) Coproporphyrinogen III <=> Protoporphyrinogen IX. Reaction R03220 or R06895. No gene is listed for this step.
9) Protoporphyrinogen IX <=> Protoporphyrin. Protoporphyrinogen IX + 3 Oxygen <=> Protoporphyrin + 3 Hydrogen peroxide (R03222, EC 1.3.3.4). Catalysed by protoporphyrinogen/coproporphyrinogen III oxidase: hemG.

The pathway described above: Metabolic pathways - Dietzia sp. oral taxon 368
KEGG pathway dit01100
